A KEGG organism pathway
Organism: Microbacterium sp. RG1 (Prokaryotes > Bacteria > Actinomycetota > Microbacterium)
Projected from a reference pathway through KEGG orthologs, so not all of it need apply to this organism.
Only part of this genome's gene assignments is listed here.

[Reaction sequence 1 (genes listed for only part of it)]
(1) D-Fructose 6-phosphate + D-Glyceraldehyde 3-phosphate <=> D-Erythrose 4-phosphate + D-Xylulose 5-phosphate (R01067, EC 2.2.1.1). Catalysed by transketolase: EHF32_04735.
(2) D-Erythrose 4-phosphate + D-Fructose 6-phosphate <=> Sedoheptulose 7-phosphate + D-Glyceraldehyde 3-phosphate. Sedoheptulose 7-phosphate + D-Glyceraldehyde 3-phosphate <=> D-Erythrose 4-phosphate + D-Fructose 6-phosphate (R08575, EC 2.2.1.2). Catalysed by transaldolase: tal (EHF32_04740).
(3) Sedoheptulose 7-phosphate + D-Glyceraldehyde 3-phosphate <=> D-Ribose 5-phosphate + D-Xylulose 5-phosphate (R01641, EC 2.2.1.1). Catalysed by transketolase: EHF32_04735.
(4) D-Xylulose 5-phosphate <=> D-Ribulose 5-phosphate. D-Ribulose 5-phosphate <=> D-Xylulose 5-phosphate (R01529, EC 5.1.3.1). Catalysed by ribulose-phosphate 3-epimerase: rpe (EHF32_04340).
(5) D-Ribulose 5-phosphate <=> D-Ribose 5-phosphate. Reaction R01056.

[Reaction sequence 2 (genes listed for only part of it)]
(1) beta-D-Glucose 6-phosphate <=> D-Glucono-1,5-lactone 6-phosphate. Reaction R02736 or R10907.
(2) D-Glucono-1,5-lactone 6-phosphate <=> 6-Phospho-D-gluconate. D-Glucono-1,5-lactone 6-phosphate + H2O <=> 6-Phospho-D-gluconate (R02035, EC 3.1.1.31). Catalysed by 6-phosphogluconolactonase: pgl (EHF32_04760), pgl (EHF32_09670).
(3) 6-Phospho-D-gluconate <=> D-Ribulose 5-phosphate. 6-Phospho-D-gluconate + NADP+ <=> D-Ribulose 5-phosphate + CO2 + NADPH + H+ (R01528, EC 1.1.1.44). Catalysed by 6-phosphogluconate dehydrogenase: gnd (EHF32_02695), gndA (EHF32_07035). Alternatively: 6-Phospho-D-gluconate + NAD+ <=> D-Ribulose 5-phosphate + CO2 + NADH + H+ (R10221, EC 1.1.1.343). Catalysed by 6-phosphogluconate dehydrogenase: gnd, gndA.
(4) D-Ribulose 5-phosphate <=> D-Xylulose 5-phosphate. Reaction R01529 (rpe), as in step 4 of reaction sequence 1.
(5) From the product of step 3: D-Ribulose 5-phosphate <=> D-Ribose 5-phosphate. Reaction R01056.
(6) D-Ribose 5-phosphate + D-Xylulose 5-phosphate <=> Sedoheptulose 7-phosphate + D-Glyceraldehyde 3-phosphate. Reaction R01641 (EHF32_04735), as in step 3 of reaction sequence 1.
(7) Sedoheptulose 7-phosphate + D-Glyceraldehyde 3-phosphate <=> D-Erythrose 4-phosphate + D-Fructose 6-phosphate. Reaction R08575 (tal), as in step 2 of reaction sequence 1.
(8) D-Erythrose 4-phosphate + D-Xylulose 5-phosphate <=> D-Fructose 6-phosphate + D-Glyceraldehyde 3-phosphate. Reaction R01067 (EHF32_04735), as in step 1 of reaction sequence 1.
(9) D-Fructose 6-phosphate <=> alpha-D-Glucose 6-phosphate. alpha-D-Glucose 6-phosphate <=> D-Fructose 6-phosphate (R13199, EC 5.3.1.9). Catalysed by glucose-6-phosphate isomerase: EHF32_04745.
(10) alpha-D-Glucose 6-phosphate <=> beta-D-Glucose 6-phosphate (R02739, EC 5.3.1.9). Catalysed by glucose-6-phosphate isomerase: EHF32_04745.

[Reaction sequence 3 (genes listed for only part of it)]
(1) CO2 + D-Ribulose 1,5-bisphosphate <=> 3-Phospho-D-glycerate. Reaction R00024.
(2) 3-Phospho-D-glycerate <=> 3-Phospho-D-glyceroyl phosphate. Reaction R01512.
(3) 3-Phospho-D-glyceroyl phosphate <=> D-Glyceraldehyde 3-phosphate. D-Glyceraldehyde 3-phosphate + Orthophosphate + NAD+ <=> 3-Phospho-D-glyceroyl phosphate + NADH + H+ (R01061, EC 1.2.1.12). Catalysed by glyceraldehyde 3-phosphate dehydrogenase (phosphorylating): gap (EHF32_04785).
(4) D-Glyceraldehyde 3-phosphate <=> Glycerone phosphate. Reaction R01015.
(5) D-Glyceraldehyde 3-phosphate + Glycerone phosphate <=> D-Fructose 1,6-bisphosphate. D-Fructose 1,6-bisphosphate <=> Glycerone phosphate + D-Glyceraldehyde 3-phosphate (R01068, EC 4.1.2.13). Catalysed by fructose-bisphosphate aldolase, class II: EHF32_15170.
(6) D-Fructose 1,6-bisphosphate <=> D-Fructose 6-phosphate. D-Fructose 1,6-bisphosphate + H2O <=> D-Fructose 6-phosphate + Orthophosphate (R00762, EC 3.1.3.11). Catalysed by fructose-1,6-bisphosphatase II: glpX (EHF32_06795).
(7) D-Fructose 6-phosphate + D-Glyceraldehyde 3-phosphate <=> D-Erythrose 4-phosphate + D-Xylulose 5-phosphate. Reaction R01067 (EHF32_04735), as in step 1 of reaction sequence 1.
(8) D-Erythrose 4-phosphate + Glycerone phosphate <=> Sedoheptulose 1,7-bisphosphate. Sedoheptulose 1,7-bisphosphate <=> Glycerone phosphate + D-Erythrose 4-phosphate (R01829, EC 4.1.2.13). Catalysed by fructose-bisphosphate aldolase, class II: EHF32_15170.
(9) From the product of step 7: D-Erythrose 4-phosphate + D-Fructose 6-phosphate <=> Sedoheptulose 7-phosphate + D-Glyceraldehyde 3-phosphate. Reaction R08575 (tal), as in step 2 of reaction sequence 1.
(10) From the product of step 8: Sedoheptulose 1,7-bisphosphate <=> Sedoheptulose 7-phosphate. Reaction R01845.
(11) Sedoheptulose 7-phosphate + D-Glyceraldehyde 3-phosphate <=> D-Ribose 5-phosphate + D-Xylulose 5-phosphate. Reaction R01641 (EHF32_04735), as in step 3 of reaction sequence 1.
(12) D-Ribose 5-phosphate <=> D-Ribulose 5-phosphate. Reaction R01056.
(13) From the product of step 11: D-Xylulose 5-phosphate <=> D-Ribulose 5-phosphate. Reaction R01529 (rpe), as in step 4 of reaction sequence 1.
(14) D-Ribulose 5-phosphate <=> D-Ribulose 1,5-bisphosphate. Reaction R01523.

[Reaction sequence 4 (genes listed for only part of it)]
(1) 5-Amino-6-(1-D-ribitylamino)uracil <=> 5-Amino-5-(4-hydroxybenzyl)-6-(D-ribitylimino)-5,6-dihydrouracil. 5-Amino-6-(1-D-ribitylamino)uracil + L-Tyrosine + S-Adenosyl-L-methionine <=> 5-Amino-5-(4-hydroxybenzyl)-6-(D-ribitylimino)-5,6-dihydrouracil + Iminoglycine + L-Methionine + 5'-Deoxyadenosine (R12161, EC 2.5.1.147). Catalysed by FO synthase: cofG (EHF32_14365).
(2) 5-Amino-5-(4-hydroxybenzyl)-6-(D-ribitylimino)-5,6-dihydrouracil <=> 7,8-Didemethyl-8-hydroxy-5-deazariboflavin. 5-Amino-5-(4-hydroxybenzyl)-6-(D-ribitylimino)-5,6-dihydrouracil + S-Adenosyl-L-methionine <=> 7,8-Didemethyl-8-hydroxy-5-deazariboflavin + Ammonia + L-Methionine + 5'-Deoxyadenosine (R12162, EC 4.3.1.32). Catalysed by FO synthase: cofG.
(3) New starting compound: (2S)-2-Phospholactate <=> (2S)-Lactyl-2-diphospho-5'-guanosine. (2S)-2-Phospholactate + GTP <=> (2S)-Lactyl-2-diphospho-5'-guanosine + Diphosphate (R09397, EC 2.7.7.68). Catalysed by 2-phospho-L-lactate/phosphoenolpyruvate guanylyltransferase: cofC (EHF32_14350).
(4) (2S)-Lactyl-2-diphospho-5'-guanosine + 7,8-Didemethyl-8-hydroxy-5-deazariboflavin <=> Coenzyme F420-0. 7,8-Didemethyl-8-hydroxy-5-deazariboflavin + (2S)-Lactyl-2-diphospho-5'-guanosine <=> Coenzyme F420-0 + GMP (R09398, EC 2.7.8.28). Catalysed by LPPG:FO 2-phospho-L-lactate transferase: cofD (EHF32_14165).
(5) Coenzyme F420-0 <=> Coenzyme F420-1. Reaction R09399.
(6) Coenzyme F420-1 <=> Coenzyme F420. Reaction R09400.

[Further reactions]
Succinate <=> Fumarate. Quinone + Succinate <=> Hydroquinone + Fumarate (R02164, EC 1.3.5.1). Catalysed by succinate dehydrogenase flavoprotein subunit: EHF32_00605; succinate dehydrogenase iron-sulfur subunit: EHF32_00600; succinate dehydrogenase cytochrome b subunit: sdhC (EHF32_00615); succinate dehydrogenase membrane anchor subunit: EHF32_00610.
Acetoacetyl-CoA <=> Acetyl-CoA. 2 Acetyl-CoA <=> CoA + Acetoacetyl-CoA (R00238, EC 2.3.1.9). Catalysed by acetyl-CoA C-acetyltransferase: EHF32_05790.
Succinate <=> Succinyl-CoA. ATP + Succinate + CoA <=> ADP + Orthophosphate + Succinyl-CoA (R00405, EC 6.2.1.5). Catalysed by succinyl-CoA synthetase alpha subunit: sucD (EHF32_00290).
2-Oxoglutarate <=> Isocitrate. Isocitrate + NADP+ <=> 2-Oxoglutarate + CO2 + NADPH + H+ (R00267, EC 1.1.1.42). Catalysed by isocitrate dehydrogenase: EHF32_00365.
Oxaloacetate + Acetyl-CoA <=> Citrate. Citrate + CoA <=> Acetyl-CoA + H2O + Oxaloacetate (R00351, EC 2.3.3.1). Catalysed by citrate synthase: EHF32_06395.
Isocitrate <=> Oxalosuccinate. Isocitrate + NADP+ <=> Oxalosuccinate + NADPH + H+ (R01899, EC 1.1.1.42). Catalysed by isocitrate dehydrogenase: EHF32_00365.
Oxalosuccinate <=> 2-Oxoglutarate. Oxalosuccinate <=> 2-Oxoglutarate + CO2 (R00268, EC 1.1.1.42). Catalysed by isocitrate dehydrogenase: EHF32_00365.
5-Aminopentanoate <=> 5-Oxopentanoate. 5-Aminopentanoate + 2-Oxoglutarate <=> 5-Oxopentanoate + L-Glutamate (R02274, EC 2.6.1.48). Catalysed by 4-aminobutyrate aminotransferase / (S)-3-amino-2-methylpropionate transaminase / 5-aminovalerate transaminase: gabT (EHF32_08880).
Glutaryl-CoA <=> Crotonoyl-CoA. Glutaryl-CoA + Electron-transferring flavoprotein <=> Crotonoyl-CoA + Reduced electron-transferring flavoprotein + CO2 (R02488, EC 1.3.8.6). Catalysed by glutaryl-CoA dehydrogenase: EHF32_13980.
(S)-Malate <=> Oxaloacetate. (S)-Malate + Quinone <=> Oxaloacetate + Hydroquinone (R00361, EC 1.1.5.4). Catalysed by malate dehydrogenase (quinone): mqo (EHF32_08320).
Acetaldehyde <=> Acetate. Acetaldehyde + NADP+ + H2O <=> Acetate + NADPH + H+ (R00711, EC 1.2.1.-). Catalysed by aldehyde dehydrogenase: EHF32_12680.
Glycolate <=> Glyoxylate. Glycolate + Oxygen <=> Glyoxylate + Hydrogen peroxide (R00475, EC 1.1.3.15). Catalysed by glycolate dehydrogenase FAD-linked subunit: EHF32_00405.
Glycolate <=> Glyoxylate. Glycolate + Acceptor <=> Glyoxylate + Reduced acceptor (R00476, EC 1.1.99.14). Catalysed by glycolate dehydrogenase FAD-linked subunit: EHF32_00405.
(S)-Malate <=> Glyoxylate. (S)-Malate + CoA <=> Acetyl-CoA + H2O + Glyoxylate (R00472, EC 2.3.3.9). Catalysed by malate synthase: aceB (EHF32_08970).
Pyruvate <=> Phosphoenolpyruvate. ATP + Pyruvate <=> ADP + Phosphoenolpyruvate (R00200, EC 2.7.1.40). Catalysed by pyruvate kinase: pyk (EHF32_04410).
Phosphoenolpyruvate <=> Enolpyruvoyl-2-diphospho-5'-guanosine. Phosphoenolpyruvate + GTP <=> Enolpyruvoyl-2-diphospho-5'-guanosine + Diphosphate (R12646, EC 2.7.7.105). Catalysed by 2-phospho-L-lactate/phosphoenolpyruvate guanylyltransferase: cofC.
Enolpyruvoyl-2-diphospho-5'-guanosine + 7,8-Didemethyl-8-hydroxy-5-deazariboflavin <=> Dehydro coenzyme F420-0. Enolpyruvoyl-2-diphospho-5'-guanosine + 7,8-Didemethyl-8-hydroxy-5-deazariboflavin <=> GMP + Dehydro coenzyme F420-0 (R12648, EC 2.7.8.28). Catalysed by LPPG:FO 2-phospho-L-lactate transferase: cofD.
Pyruvate <=> Acetyl-CoA. Pyruvate + CoA + NAD+ <=> Acetyl-CoA + CO2 + NADH + H+ (R00209, EC 1.2.1.104). Catalysed by pyruvate dehydrogenase E1 component: aceE (EHF32_03670); dihydrolipoyl dehydrogenase: lpdA (EHF32_02775), lpdA (EHF32_03830); pyruvate dehydrogenase E2 component (dihydrolipoyllysine-residue acetyltransferase): sucB (EHF32_03825).
Pyruvate <=> Acetyl-CoA. Acetyl-CoA + Formate <=> CoA + Pyruvate (R00212, EC 2.3.1.54). Catalysed by formate C-acetyltransferase: pflB (EHF32_01575).
Oxaloacetate <=> Phosphoenolpyruvate. GTP + Oxaloacetate <=> GDP + Phosphoenolpyruvate + CO2 (R00431, EC 4.1.1.32). Catalysed by phosphoenolpyruvate carboxykinase (GTP): EHF32_00520.
Oxaloacetate <=> Phosphoenolpyruvate. ITP + Oxaloacetate <=> IDP + Phosphoenolpyruvate + CO2 (R00726, EC 4.1.1.32). Catalysed by phosphoenolpyruvate carboxykinase (GTP): EHF32_00520.
2-Oxoglutarate <=> Succinyl-CoA. 2-Oxoglutarate + CoA + NAD+ <=> Succinyl-CoA + CO2 + NADH + H+ (R08549, EC 1.2.1.105). Catalysed by dihydrolipoyl dehydrogenase: lpdA; multifunctional 2-oxoglutarate metabolism enzyme: EHF32_01115.
4-Aminobutanoate <=> Succinate semialdehyde. 4-Aminobutanoate + 2-Oxoglutarate <=> Succinate semialdehyde + L-Glutamate (R01648, EC 2.6.1.19). Catalysed by 4-aminobutyrate aminotransferase / (S)-3-amino-2-methylpropionate transaminase / 5-aminovalerate transaminase: gabT.
5-Aminolevulinate <=> Porphobilinogen. 2 5-Aminolevulinate <=> Porphobilinogen + 2 H2O (R00036, EC 4.2.1.24). Catalysed by porphobilinogen synthase: hemB (EHF32_14180).
Isocitrate <=> Glyoxylate. Isocitrate <=> Succinate + Glyoxylate (R00479, EC 4.1.3.1). Catalysed by isocitrate/methylisocitrate lyase: aceA (EHF32_08965).
L-Serine <=> O-Acetyl-L-serine. L-Serine + Acetyl-CoA <=> O-Acetyl-L-serine + CoA (R00586, EC 2.3.1.30). Catalysed by serine O-acetyltransferase: cysE (EHF32_01410).
Hydrogen sulfide + O-Acetyl-L-serine <=> Acetate + L-Cysteine. O-Acetyl-L-serine + Hydrogen sulfide <=> L-Cysteine + Acetate (R00897, EC 2.5.1.47). Catalysed by cysteine synthase: cysK (EHF32_01415).
2-Phospho-D-glycerate <=> 3-Phospho-D-glycerate (R01518, EC 5.4.2.11). Catalysed by 2,3-bisphosphoglycerate-dependent phosphoglycerate mutase: EHF32_07985.
alpha-D-Glucose 6-phosphate <=> beta-D-Fructose 6-phosphate (R02740, EC 5.3.1.9). Catalysed by glucose-6-phosphate isomerase: EHF32_04745.
3,4-Dihydroxybenzoate <=> 3-Carboxy-cis,cis-muconate. 3,4-Dihydroxybenzoate + Oxygen <=> 3-Carboxy-cis,cis-muconate (R01631, EC 1.13.11.3). Catalysed by protocatechuate 3,4-dioxygenase, alpha subunit: pcaG (EHF32_14030); protocatechuate 3,4-dioxygenase, beta subunit: pcaH (EHF32_14025).
5-Hydroxyisourate <=> 5-Hydroxy-2-oxo-4-ureido-2,5-dihydro-1H-imidazole-5-carboxylate. 5-Hydroxyisourate + H2O <=> 5-Hydroxy-2-oxo-4-ureido-2,5-dihydro-1H-imidazole-5-carboxylate (R06601, EC 3.5.2.17). Catalysed by 5-hydroxyisourate hydrolase: uraH (EHF32_11970).
(S)-Allantoin <=> Allantoate. (S)-Allantoin + H2O <=> Allantoate (R02425, EC 3.5.2.5). Catalysed by allantoinase: allB (EHF32_11960).
Urate <=> 5-Hydroxyisourate. Urate + NADH + H+ + Oxygen <=> 5-Hydroxyisourate + NAD+ + H2O (R09514, EC 1.14.13.113). Catalysed by FAD-dependent urate hydroxylase: hpxO (EHF32_03035).
Acrylic acid <=> Acrylamide. Acrylic acid + Ammonia <=> Acrylamide + H2O (R05551, EC 3.5.1.4). Catalysed by amidase: EHF32_11950.
O-Succinyl-L-homoserine + Hydrogen sulfide <=> L-Homocysteine + Succinate (R01288, EC 2.5.1.48). Catalysed by cystathionine gamma-synthase: EHF32_15025.
3-Oxoadipate <=> 3-Oxoadipyl-CoA. Succinyl-CoA + 3-Oxoadipate <=> Succinate + 3-Oxoadipyl-CoA (R02990, EC 2.8.3.6). Catalysed by 3-oxoadipate CoA-transferase, beta subunit: EHF32_14075.
Thiosulfate <=> Sulfite. Thiosulfate + Cyanide ion <=> Sulfite + Thiocyanate (R01931, EC 2.8.1.1). Catalysed by thiosulfate/3-mercaptopyruvate sulfurtransferase: EHF32_14985.
D-Glucose 1-phosphate <=> UDP-glucose. UTP + D-Glucose 1-phosphate <=> Diphosphate + UDP-glucose (R00289, EC 2.7.7.9). Catalysed by UTP--glucose-1-phosphate uridylyltransferase: galU (EHF32_07520), galU (EHF32_15095).
O-Phospho-L-serine <=> L-Serine. O-Phospho-L-serine + H2O <=> L-Serine + Orthophosphate (R00582, EC 3.1.3.3). Catalysed by phosphoserine phosphatase: serB (EHF32_04630).
D-Fructose 1-phosphate <=> Glycerone phosphate. D-Fructose 1-phosphate <=> Glycerone phosphate + D-Glyceraldehyde (R02568, EC 4.1.2.13). Catalysed by fructose-bisphosphate aldolase, class II: EHF32_15170.
alpha-D-Glucose <=> beta-D-Glucose (R01602, EC 5.1.3.3). Catalysed by aldose 1-epimerase: EHF32_09870.
2,4,6/3,5-Pentahydroxycyclohexanone <=> 3D-3,5/4-Trihydroxycyclohexane-1,2-dione. 2,4,6/3,5-Pentahydroxycyclohexanone <=> 3D-3,5/4-Trihydroxycyclohexane-1,2-dione + H2O (R02782, EC 4.2.1.44). Catalysed by inosose dehydratase: EHF32_01765.
Benzoyl phosphate <=> Benzoate. Benzoyl phosphate + H2O <=> Benzoate + Orthophosphate (R01421, EC 3.6.1.7). Catalysed by acylphosphatase: EHF32_08795.
meso-2,6-Diaminoheptanedioate <=> L-Lysine. meso-2,6-Diaminoheptanedioate <=> L-Lysine + CO2 (R00451, EC 4.1.1.20). Catalysed by diaminopimelate decarboxylase: lysA (EHF32_01375).
D-Fructose <=> D-Fructose 1-phosphate. Protein N(pi)-phospho-L-histidine + D-Fructose <=> Protein histidine + D-Fructose 1-phosphate (R03232, EC 2.7.1.202). Catalysed by fructose PTS system EIIBC or EIIC component: EHF32_05525.
2-Carboxy-2,5-dihydro-5-oxofuran-2-acetate <=> 2-Oxo-2,3-dihydrofuran-5-acetate. 2-Carboxy-2,5-dihydro-5-oxofuran-2-acetate <=> 2-Oxo-2,3-dihydrofuran-5-acetate + CO2 (R03470, EC 4.1.1.44). Catalysed by 4-carboxymuconolactone decarboxylase: pcaC (EHF32_14045).
2,3,4,5-Tetrahydrodipicolinate <=> N-Succinyl-2-L-amino-6-oxoheptanedioate. Succinyl-CoA + 2,3,4,5-Tetrahydrodipicolinate + H2O <=> CoA + N-Succinyl-2-L-amino-6-oxoheptanedioate (R04365, EC 2.3.1.117). Catalysed by 2,3,4,5-tetrahydropyridine-2,6-dicarboxylate N-succinyltransferase: dapD (EHF32_06380).
(1E,3E)-4-Hydroxybuta-1,3-diene-1,2,4-tricarboxylate <=> (1E)-4-Oxobut-1-ene-1,2,4-tricarboxylate. (1E)-4-Oxobut-1-ene-1,2,4-tricarboxylate <=> (1E,3E)-4-Hydroxybuta-1,3-diene-1,2,4-tricarboxylate (R07839, EC 5.3.2.8). Catalysed by 4-oxalomesaconate tautomerase: EHF32_13605.
2-Phenylacetamide <=> Phenylacetic acid. 2-Phenylacetamide + H2O <=> Phenylacetic acid + Ammonia (R02540, EC 3.5.1.4). Catalysed by amidase: EHF32_11950.
Benzamide <=> Benzoate. Benzamide + H2O <=> Benzoate + Ammonia (R05590, EC 3.5.1.4). Catalysed by amidase: EHF32_11950.

[Other genes on the map]
prpB (EHF32_14500): methylisocitrate lyase [K03417; EC 4.1.3.30]

Name of this pathway: Microbial metabolism in diverse environments - Microbacterium sp. RG1
KEGG pathway mice01120
Class: Pathway map

[Modules complete in this genome]
Pentose phosphate pathway, non-oxidative phase, fructose-6P => ribose-5P (M00007)
Methylcitrate cycle (M00982)
